One subsystem of AGORA2 Streptococcus oralis SK304, a genome-scale metabolic model of Streptococcus oralis SK304, version 2.01: 5 reactions and 2 genes.

- CMP-N-acetyl-beta-neuraminate(2-) + ganglioside GM1 <-> CMP + GD1b + H+ in the cytosol. GD1b synthase, encoded by HMPREF1125_RS08535.
- N-Acetyl-D-galactosaminyl-1,4-beta-N-acetylneuraminyl-2,3-alpha-D- galactosyl-1,4-beta-D-glucosylceramide + CMP-N-acetyl-beta-neuraminate(2-) <-> CMP + GD2 + H+ in the cytosol. GD2 synthase, encoded by HMPREF1125_RS08535.
- CMP-N-acetyl-beta-neuraminate(2-) + GT1a <-> CMP + GQ1 + H+ in the cytosol. GQ1 synthase, encoded by HMPREF1125_RS08535.
- CMP-N-acetyl-beta-neuraminate(2-) + N-acetylneuraminosyl-D-galactosyl-N-acetyl-D-galactosaminyl-(N-acetylneuraminosyl)-D-galactosyl-D-glucosylceramide dianion <-> CMP + GT1b + H+ in the cytosol. GT1b synthase, encoded by HMPREF1125_RS08535.
- GT1b + H2O -> N-acetylneuraminate + GD1b in the cytosol. Sialidase, Cytosol (Neu2), encoded by HMPREF1125_RS11885. MetaNetX MNXR85310.

Genes: HMPREF1125_RS08535, HMPREF1125_RS11885

Subsystem: O-glycan degradation